One subsystem of AGORA2 Escherichia coli KTE17, a genome-scale metabolic model of Escherichia coli KTE17, version 2.01: 17 reactions and 26 genes.

reaction | equation | compartment | EC | gene rule | PMID
5aizc decarboxylase | 5-amino-1-(5-phospho-D-ribosyl)imidazole-4-carboxylate + H+ -> 5-amino-1-(5-phospho-D-ribosyl)imidazole + CO2 | cytosol | 4.1.1.21 | (WE1_RS17265 and WE1_RS17270) or WE1_RS17270 or WE1_RS17265 | -
5-Hydroxyisourate amidohydrolase | 5-Hydroxyisourate + H2O <-> 5-Hydroxy-2-oxo-4-ureido-2,5-dihydro-1H-imidazole-5-carboxylate + H+ | cytosol | - | WE1_RS14985 or WP_000126543.1 | -
Adenosine Deaminase | Adenosine + H2O + H+ -> Inosine + Ammonium | cytosol | 3.5.4.4 | WE1_RS12545 or WP_000567530.1 | -
Purine-Nucleoside Phosphorylase (Inosine) | Inosine + phosphate <-> Hypoxanthine + alpha-D-Ribose 1-phosphate | cytosol | 2.4.2.1, 2.4.2.15 | WE1_RS19795 or WE1_RS08320 or (WP_000283878.1 or WP_000224879.1) | -
Purine-Nucleoside Phosphorylase (Deoxyinosine) | Deoxyinosine + phosphate <-> 2-Deoxy-D-ribose 1-phosphate + Hypoxanthine | cytosol | 2.4.2.1, 2.4.2.4 | WE1_RS19795 or WE1_RS08320 or (WP_000283878.1 or WP_000224879.1) | -
Purine-Nucleoside Phosphorylase (Deoxyadenosine) | 2-deoxyadenosine + phosphate <-> 2-Deoxy-D-ribose 1-phosphate + Adenine | cytosol | 2.4.2.1 | WE1_RS19795 or WE1_RS08320 or (WP_000283878.1 or WP_000224879.1) | -
Purine-Nucleoside Phosphorylase (Deoxyguanosine) | Deoxyguanosine + phosphate <-> 2-Deoxy-D-ribose 1-phosphate + Guanine | cytosol | 2.4.2.1, 2.4.2.4 | WE1_RS19795 or WE1_RS08320 or (WP_000224879.1 or WP_000283878.1) | -
Guanine Deaminase | Guanine + H2O + H+ -> Ammonium + Xanthine | cytosol | 3.5.4.3 | (WP_001295158.1 or WE1_RS06155) or (WP_000567530.1 or WE1_RS12545) | -
Xanthine phosphoribosyltransferase, reversible | Diphosphate + Xanthosine 5-phosphate <-> 5-Phospho-alpha-D-ribose 1-diphosphate + Xanthine | cytosol | 2.4.2.22, 2.4.2.8 | WE1_RS19065 or WE1_RS18370 or WP_001291991.1 | -
Xanthine:NAD+ Oxidoreductase | H2O + NAD+ + Xanthine -> H+ + NADH + Urate | cytosol | 1.17.1.4 | WE1_RS06225 and WE1_RS06230 and WE1_RS06235 | -
Purine-Nucleoside Phosphorylase (Guanosine) | Guanosine + phosphate <-> Guanine + alpha-D-Ribose 1-phosphate | cytosol | 2.4.2.1, 2.4.2.15 | WE1_RS19795 or WE1_RS08320 or (WP_000283878.1 or WP_000224879.1) | -
Purine nucleoside:orthophosphate ribosyltransferase | Nebularine + phosphate <-> Purine + alpha-D-Ribose 1-phosphate | cytosol | - | WP_000224879.1 or WP_000283878.1 | -
adenosine hydrolase | Adenosine + H2O -> Adenine + D-ribose | cytosol | 3.2.2.8 | WE1_RS19565 or WE1_RS09735 | -
allantoinase | Allantoin + H2O -> allantoate + H+ | cytosol | 3.5.2.5 | WE1_RS17320 | -
5-Nucleotidase (IMP) | H2O + IMP -> Inosine + phosphate | cytosol | 3.1.3.5, 3.1.3.99 | WE1_RS17470 or WE1_RS00640 | -
ureidoglycolate dehydrogenase | NAD+ + (-)-Ureidoglycolate -> H+ + NADH + Oxalureate | cytosol | 1.1.1.154 | (WE1_RS17295 or WP_000703882.1 or WP_001525664.1) or (WE1_RS17295 or WP_000703882.1 or WP_001525664.1) | -
(S)-urdglyc[c]:nad[c]P+ oxidoreductase | NADP+ + (-)-Ureidoglycolate <-> H+ + NADPH + Oxalureate | cytosol | 1.1.1.154 | (WE1_RS17295 or WP_001525664.1 or WP_000703882.1) or (WP_000703882.1 or WP_001525664.1 or WE1_RS17295) | -

Subsystem: Purine catabolism